Threonine and Lysine Metabolism in Corynebacterium casei LMG S 19264
Subsystem of EMBL GEMs Corynebacterium casei LMG S 19264, a genome-scale metabolic model of Corynebacterium casei LMG S 19264. It holds 13 reactions and 20 genes.
The model file names no subsystems; reactions are grouped by the subsystem or pathway that their identifiers have in BiGG, VMH, KEGG or MetaCyc, so a group may be only a fragment of its pathway.

1. Aspartate kinase, EC 2.7.2.4
   L-Aspartate + ATP ⇌ 4-Phospho-L-aspartate + ADP  (cytosol)
   Genes: WP_006821565.1

2. Aspartate-semialdehyde dehydrogenase, EC 1.2.1.11
   L-Aspartate 4-semialdehyde + Nicotinamide adenine dinucleotide phosphate + Phosphate ⇌ 4-Phospho-L-aspartate + H+ + Nicotinamide adenine dinucleotide phosphate - reduced  (cytosol)
   Genes: WP_006821564.1

3. L-allo-threonine dehydrogenase, EC 1.1.1.381
   L-Allo-threonine + Nicotinamide adenine dinucleotide phosphate ⇌ L-2-Amino-3-oxobutanoate + H+ + Nicotinamide adenine dinucleotide phosphate - reduced  (cytosol)
   Genes: WP_006823812.1

4. Homoserine dehydrogenase (NADPH), EC 1.1.1.3
   L-Homoserine + Nicotinamide adenine dinucleotide phosphate ⇌ L-Aspartate 4-semialdehyde + H+ + Nicotinamide adenine dinucleotide phosphate - reduced  (cytosol)
   Genes: WP_006823400.1

5. Dihydrodipicolinate synthase
   L-Aspartate 4-semialdehyde + Pyruvate → 2,3-Dihydrodipicolinate + H+ + 2 H2O  (cytosol)
   Genes: WP_025387465.1 or WP_025387791.1 or WP_025388021.1

6. Dihydrodipicolinate reductase (NADPH), EC 1.3.1.26
   2,3-Dihydrodipicolinate + H+ + Nicotinamide adenine dinucleotide phosphate - reduced → Nicotinamide adenine dinucleotide phosphate + 2,3,4,5-Tetrahydrodipicolinate  (cytosol)
   Genes: WP_006821750.1

7. Tetrahydrodipicolinate succinylase, EC 2.3.1.117
   H2O + Succinyl-CoA + 2,3,4,5-Tetrahydrodipicolinate → Coenzyme A + N-Succinyl-2-L-amino-6-oxoheptanedioate  (cytosol)
   Genes: WP_006822889.1

8. Succinyldiaminopimelate transaminase, EC 2.6.1.17
   2-Oxoglutarate + N-Succinyl-LL-2,6-diaminoheptanedioate ⇌ L-Glutamate + N-Succinyl-2-L-amino-6-oxoheptanedioate  (cytosol)
   Genes: WP_006822886.1 or WP_006822934.1

9. Homoserine kinase, EC 2.7.1.39
   ATP + L-Homoserine → ADP + H+ + O-Phospho-L-homoserine  (cytosol)
   Genes: WP_006823399.1

10. Threonine synthase, EC 4.2.3.1
   H2O + O-Phospho-L-homoserine → Phosphate + L-Threonine  (cytosol)
   Genes: WP_025387366.1

11. Succinyl-diaminopimelate desuccinylase, EC 3.5.1.18
   H2O + N-Succinyl-LL-2,6-diaminoheptanedioate → LL-2,6-Diaminoheptanedioate + Succinate  (cytosol)
   Genes: WP_006823852.1 or WP_025388173.1 or WP_025388174.1 or WP_081748484.1

12. Diaminopimelate epimerase, EC 5.1.1.7
   LL-2,6-Diaminoheptanedioate ⇌ Meso-2,6-Diaminoheptanedioate  (cytosol)
   Genes: WP_006821779.1

13. Diaminopimelate decarboxylase, EC 4.1.1.20
   Meso-2,6-Diaminoheptanedioate + H+ → CO2 + L-Lysine  (cytosol)
   Genes: WP_006823401.1 or WP_081748448.1

Genes: WP_006821564.1, WP_006821565.1, WP_006823812.1, WP_006823401.1, WP_081748448.1, WP_006821779.1, WP_006821750.1, WP_025387465.1, WP_025387791.1, WP_025388021.1, WP_006823400.1, WP_006823399.1, WP_006823852.1, WP_025388173.1, WP_025388174.1, WP_081748484.1, WP_006822886.1, WP_006822934.1, WP_006822889.1, WP_025387366.1